CfelisWinnie (maureencarey/paradigm): Purine metabolism
Organism: an organism or community that the file does not name
7 reactions and 8 genes.
The model file names no subsystems; reactions are grouped by the subsystem or pathway that their identifiers have in BiGG, VMH, KEGG or MetaCyc, so a group may be only a fragment of its pathway.

- ATP + IDP -> ADP + ITP in the cytosol. Nucleoside diphosphate kinase  ATPIDP (EC 2.7.4.6), encoded by CF001507.mRNA-p1.
- 5-Amino-1-(5-Phospho-D-ribosyl)imidazole-4-carboxamide + Diphosphate -> C04051 + 5-Phospho-alpha-D-ribose 1-diphosphate in the cytosol. Adenine phosphoribosyltransferase (EC 2.4.2.7), encoded by CF000492.mRNA-p1.
- DGDP + H+ + Phosphoenolpyruvate -> DGTP + Pyruvate in the cytosol. DGTP:pyruvate 2-O-phosphotransferase, cytosol (EC 2.7.1.40), encoded by CF000919.mRNA-p1.
- GTP -> 3',5'-Cyclic GMP + H+ + Diphosphate in the cytosol. Guanylate cyclase (EC 4.6.1.2, 4.6.1.1), encoded by CF000014.mRNA-p1 or CF004204.mRNA-p1.
- 3',5'-Cyclic GMP + H2O -> GMP in the cytosol. Guanosine 3',5'-cyclic phosphate 5'-nucleotidohydrolase (EC 3.1.4.35, 3.1.4.17), encoded by CF003380.mRNA-p1 or CF003867.mRNA-p1.
- GMP + H2O -> Guanosine + H+ + Phosphate in the cytosol. GMP-5'-nucleotidase (EC 3.1.3.5), encoded by CF000752.mRNA-p1.
- DADP + H+ + Phosphoenolpyruvate -> DATP + Pyruvate in the cytosol. DATP:pyruvate O2-phosphotransferase Purine metabolism EC:2.7.1.40, no gene assigned.

Genes: CF003380.mRNA-p1, CF003867.mRNA-p1, CF000752.mRNA-p1, CF001507.mRNA-p1, CF000492.mRNA-p1, CF000919.mRNA-p1, CF000014.mRNA-p1, CF004204.mRNA-p1